Biosynthesis of cofactors - Burkholderia mallei FMH 23344 (part 1 of 2)
KEGG pathway bmaf01240
Organism: Burkholderia mallei FMH 23344 (Prokaryotes > Bacteria > Betaproteobacteria > Burkholderia)
Derived from the reference map by orthology, which does not show that the pathway is active here.
Class: Pathway map

Heme biosynthesis, plants and bacteria, glutamate => heme (module M00121, complete in this genome)
1. L-Glutamate => L-Glutamyl-tRNA(Glu). tRNA(Glu) + L-Glutamate + ATP <=> L-Glutamyl-tRNA(Glu) + Diphosphate + AMP (R05578, EC 6.1.1.17). Catalysed by glutamyl-tRNA synthetase: gltX (DM51_1300).
2. L-Glutamyl-tRNA(Glu) => (S)-4-Amino-5-oxopentanoate. L-Glutamyl-tRNA(Glu) + NADPH + H+ <=> (S)-4-Amino-5-oxopentanoate + tRNA(Glu) + NADP+ (R04109, EC 1.2.1.70). Catalysed by glutamyl-tRNA reductase: hemA (DM51_4230).
3. (S)-4-Amino-5-oxopentanoate => 5-Aminolevulinate. 5-Aminolevulinate <=> (S)-4-Amino-5-oxopentanoate (R02272, EC 5.4.3.8). Catalysed by glutamate-1-semialdehyde 2,1-aminomutase: hemL (DM51_1797), DM51_3648.
4. 5-Aminolevulinate => Porphobilinogen. 2 5-Aminolevulinate <=> Porphobilinogen + 2 H2O (R00036, EC 4.2.1.24). Catalysed by porphobilinogen synthase: DM51_2236.
5. Porphobilinogen => Hydroxymethylbilane. 4 Porphobilinogen + H2O <=> Hydroxymethylbilane + 4 Ammonia (R00084, EC 2.5.1.61). Catalysed by hydroxymethylbilane synthase: hemC (DM51_500).
6. Hydroxymethylbilane => Uroporphyrinogen III. Hydroxymethylbilane <=> Uroporphyrinogen III + H2O (R03165, EC 4.2.1.75). Catalysed by uroporphyrinogen III methyltransferase / synthase: DM51_501.
7. Uroporphyrinogen III => Coproporphyrinogen III. Uroporphyrinogen III <=> Coproporphyrinogen III + 4 CO2 (R03197, EC 4.1.1.37). Catalysed by uroporphyrinogen decarboxylase: hemE (DM51_2573).
8. Coproporphyrinogen III => Protoporphyrinogen IX. Coproporphyrinogen III + Oxygen <=> Protoporphyrinogen IX + 2 CO2 + 2 H2O (R03220, EC 1.3.3.3). Catalysed by coproporphyrinogen III oxidase: DM51_1562. Alternatively: Coproporphyrinogen III + 2 S-Adenosyl-L-methionine <=> Protoporphyrinogen IX + 2 CO2 + 2 L-Methionine + 2 5'-Deoxyadenosine (R06895, EC 1.3.98.3). Catalysed by oxygen-independent coproporphyrinogen III oxidase: hemN (DM51_1821), hemN (DM51_402).
9. Protoporphyrinogen IX => Protoporphyrin. Protoporphyrinogen IX + 3 Oxygen <=> Protoporphyrin + 3 Hydrogen peroxide (R03222, EC 1.3.3.4). Catalysed by protoporphyrinogen/coproporphyrinogen III oxidase: DM51_4690. Alternatively: Protoporphyrinogen IX + 3 Acceptor <=> Protoporphyrin + 3 Reduced acceptor (R12605, EC 1.3.99.-). Catalysed by protoporphyrinogen IX oxidase: DM51_2085.
10. Protoporphyrin => Heme. Protoporphyrin + Fe2+ <=> Heme + 2 H+ (R00310, EC 4.98.1.1). Catalysed by protoporphyrin/coproporphyrin ferrochelatase: hemH (DM51_1972).

Cobalamin biosynthesis, cobyrinate a,c-diamide => cobalamin (module M00122, complete in this genome)
1. Cob(II)yrinate a,c diamide => Adenosyl cobyrinate a,c diamide. 2 ATP + 2 Cob(II)yrinate a,c diamide + [Reduced NADPH---hemoprotein reductase] <=> 2 Triphosphate + 2 Adenosyl cobyrinate a,c diamide + [Oxidized NADPH---hemoprotein reductase] (R12184, EC 2.5.1.17). Catalysed by cob(I)alamin adenosyltransferase: DM51_2057; cob(I)alamin adenosyltransferase: cobO (DM51_903).
2. Adenosyl cobyrinate a,c diamide => Adenosyl cobyrinate hexaamide. Adenosyl cobyrinate a,c diamide + 4 L-Glutamine + 4 ATP + 4 H2O <=> Adenosyl cobyrinate hexaamide + 4 L-Glutamate + 4 Orthophosphate + 4 ADP (R05225, EC 6.3.5.10). Catalysed by adenosylcobyric acid synthase: cobQ (DM51_469).
3. Adenosyl cobyrinate hexaamide => Adenosyl cobinamide. ATP + Adenosyl cobyrinate hexaamide + (R)-1-Aminopropan-2-ol <=> ADP + Orthophosphate + Adenosyl cobinamide (R07302, EC 6.3.1.10). Catalysed by cobalamin biosynthesis protein CobC: DM51_466; adenosylcobinamide-phosphate synthase: DM51_190, cobD (DM51_467).
4. Adenosyl cobinamide => Adenosyl cobinamide phosphate. Adenosyl cobinamide + ATP <=> Adenosyl cobinamide phosphate + ADP (R05221, EC 2.7.1.156). Catalysed by adenosylcobinamide kinase / adenosylcobinamide-phosphate guanylyltransferase: DM51_468. Alternatively: Adenosyl cobinamide + GTP <=> Adenosyl cobinamide phosphate + GDP (R06558, EC 2.7.1.156). Catalysed by adenosylcobinamide kinase / adenosylcobinamide-phosphate guanylyltransferase: DM51_468.
Alternative to steps 3-4: Adenosyl cobyrinate hexaamide => Adenosyl cobinamide phosphate. Adenosyl cobyrinate hexaamide + D-1-Aminopropan-2-ol O-phosphate + ATP <=> Adenosyl cobinamide phosphate + ADP + Orthophosphate (R06529, EC 6.3.1.10). Catalysed by cobalamin biosynthesis protein CobC: DM51_466; adenosylcobinamide-phosphate synthase: DM51_190, cobD.
5. Adenosyl cobinamide phosphate => Adenosine-GDP-cobinamide. Adenosyl cobinamide phosphate + GTP <=> Adenosine-GDP-cobinamide + Diphosphate (R05222, EC 2.7.7.62). Catalysed by adenosylcobinamide kinase / adenosylcobinamide-phosphate guanylyltransferase: DM51_468.
6. New starting compound: Dimethylbenzimidazole => N1-(5-Phospho-alpha-D-ribosyl)-5,6-dimethylbenzimidazole. Nicotinate D-ribonucleotide + Dimethylbenzimidazole <=> Nicotinate + N1-(5-Phospho-alpha-D-ribosyl)-5,6-dimethylbenzimidazole + H+ (R04148, EC 2.4.2.21). Catalysed by nicotinate-nucleotide--dimethylbenzimidazole phosphoribosyltransferase: cobT (DM51_461).
7. N1-(5-Phospho-alpha-D-ribosyl)-5,6-dimethylbenzimidazole => alpha-Ribazole. N1-(5-Phospho-alpha-D-ribosyl)-5,6-dimethylbenzimidazole + H2O <=> alpha-Ribazole + Orthophosphate (R04594, EC 3.1.3.73). Catalysed by alpha-ribazole phosphatase: cobC (DM51_463).
8. Adenosine-GDP-cobinamide + alpha-Ribazole => Cobamide coenzyme. Cobamide coenzyme + GMP <=> Adenosine-GDP-cobinamide + alpha-Ribazole (R05223, EC 2.7.8.26). Catalysed by adenosylcobinamide-GDP ribazoletransferase: DM51_462.

Ubiquinone biosynthesis, prokaryotes, chorismate (+ polyprenyl-PP) => ubiquinol (module M00117, complete in this genome)
1. Chorismate <=> 4-Hydroxybenzoate. 4-Hydroxybenzoate + Pyruvate <=> Chorismate (R01302, EC 4.1.3.40). Catalysed by chorismate lyase: DM51_1617, DM51_4112.
2. 4-Hydroxybenzoate + all-trans-Polyprenyl diphosphate => 4-Hydroxy-3-polyprenylbenzoate. all-trans-Polyprenyl diphosphate + 4-Hydroxybenzoate <=> 4-Hydroxy-3-polyprenylbenzoate + Diphosphate (R05000, EC 2.5.1.39). Catalysed by 4-hydroxybenzoate polyprenyltransferase: ubiA (DM51_2036).
3. 4-Hydroxy-3-polyprenylbenzoate => 2-Polyprenylphenol. 2-Polyprenylphenol + CO2 <=> 4-Hydroxy-3-polyprenylbenzoate (R04985, EC 4.1.1.98). Catalysed by 4-hydroxy-3-polyprenylbenzoate decarboxylase: DM51_1805; flavin prenyltransferase: DM51_4226.
4. 2-Polyprenylphenol => 2-Polyprenyl-6-hydroxyphenol. 2-Polyprenylphenol + NADPH + H+ + Oxygen <=> 2-Polyprenyl-6-hydroxyphenol + NADP+ + H2O (R08768, EC 1.14.13.240). Catalysed by 2-polyprenylphenol 6-hydroxylase: DM51_4246.
5. 2-Polyprenyl-6-hydroxyphenol => 2-Polyprenyl-6-methoxyphenol. 2-Polyprenyl-6-hydroxyphenol + S-Adenosyl-L-methionine <=> 2-Polyprenyl-6-methoxyphenol + S-Adenosyl-L-homocysteine (R08769, EC 2.1.1.222). Catalysed by 2-polyprenyl-6-hydroxyphenyl methylase / 3-demethylubiquinone-9 3-methyltransferase: ubiG (DM51_231).
6. 2-Polyprenyl-6-methoxyphenol => 2-Methoxy-6-all-trans-polyprenyl-1,4-benzoquinol. 2-Polyprenyl-6-methoxyphenol + Oxygen <=> 2-Methoxy-6-all-trans-polyprenyl-1,4-benzoquinol + H2O (R12658, EC 1.14.13.-). Catalysed by 2-octaprenyl-6-methoxyphenol hydroxylase: DM51_2000.
7. 2-Methoxy-6-all-trans-polyprenyl-1,4-benzoquinol => 5-Methoxy-2-methyl-3-(all-trans-polyprenyl)benzene-1,4-diol. S-Adenosyl-L-methionine + 2-Methoxy-6-all-trans-polyprenyl-1,4-benzoquinol <=> S-Adenosyl-L-homocysteine + 5-Methoxy-2-methyl-3-(all-trans-polyprenyl)benzene-1,4-diol (R09737, EC 2.1.1.201). Catalysed by demethylmenaquinone methyltransferase / 2-methoxy-6-polyprenyl-1,4-benzoquinol methylase: DM51_3160.
8. 5-Methoxy-2-methyl-3-(all-trans-polyprenyl)benzene-1,4-diol => 3-Demethylubiquinol. 5-Methoxy-2-methyl-3-(all-trans-polyprenyl)benzene-1,4-diol + Reduced acceptor + Oxygen <=> 3-Demethylubiquinol + Acceptor + H2O (R12067, EC 1.14.99.60). Catalysed by 3-demethoxyubiquinol 3-hydroxylase: DM51_2196.
9. 3-Demethylubiquinol => Ubiquinol. S-Adenosyl-L-methionine + 3-Demethylubiquinol <=> S-Adenosyl-L-homocysteine + Ubiquinol (R12657, EC 2.1.1.64). Catalysed by 2-polyprenyl-6-hydroxyphenyl methylase / 3-demethylubiquinone-9 3-methyltransferase: ubiG.

Tetrahydrofolate biosynthesis, GTP => THF (module M00126, complete in this genome)
1. GTP => Formamidopyrimidine nucleoside triphosphate. GTP + H2O <=> Formamidopyrimidine nucleoside triphosphate (R00428, EC 3.5.4.16). Catalysed by GTP cyclohydrolase IA: folE (DM51_3819), DM51_4427, DM51_4765; GTP cyclohydrolase IB: folE2 (DM51_4063).
2. Formamidopyrimidine nucleoside triphosphate => 2,5-Diaminopyrimidine nucleoside triphosphate. Formamidopyrimidine nucleoside triphosphate + H2O <=> 2,5-Diaminopyrimidine nucleoside triphosphate + Formate (R05046, EC 3.5.4.16). Catalysed by GTP cyclohydrolase IA: folE, DM51_4427, DM51_4765; GTP cyclohydrolase IB: folE2.
3. 2,5-Diaminopyrimidine nucleoside triphosphate <=> 2,5-Diamino-6-(5'-triphosphoryl-3',4'-trihydroxy-2'-oxopentyl)-amino-4-oxopyrimidine (R05048, EC 3.5.4.16). Catalysed by GTP cyclohydrolase IA: folE, DM51_4427, DM51_4765; GTP cyclohydrolase IB: folE2.
4. 2,5-Diamino-6-(5'-triphosphoryl-3',4'-trihydroxy-2'-oxopentyl)-amino-4-oxopyrimidine => 7,8-Dihydroneopterin 3'-triphosphate. 7,8-Dihydroneopterin 3'-triphosphate + H2O <=> 2,5-Diamino-6-(5'-triphosphoryl-3',4'-trihydroxy-2'-oxopentyl)-amino-4-oxopyrimidine (R04639, EC 3.5.4.16). Catalysed by GTP cyclohydrolase IA: folE, DM51_4427, DM51_4765; GTP cyclohydrolase IB: folE2.
5. 7,8-Dihydroneopterin 3'-triphosphate => Dihydroneopterin phosphate. 7,8-Dihydroneopterin 3'-triphosphate + H2O <=> Dihydroneopterin phosphate + Diphosphate (R04638, EC 3.6.1.67). Catalysed by dihydroneopterin triphosphate diphosphatase: DM51_3168.
6. Dihydroneopterin phosphate => 7,8-Dihydroneopterin. Reaction R04621. No gene is listed for this step.
Alternative to steps 5-6: 7,8-Dihydroneopterin 3'-triphosphate => 7,8-Dihydroneopterin. 7,8-Dihydroneopterin 3'-triphosphate + 3 H2O <=> 7,8-Dihydroneopterin + 3 Orthophosphate (R04620, EC 3.1.3.1). Catalysed by alkaline phosphatase: DM51_3087, DM51_3088.
7. 7,8-Dihydroneopterin => 6-(Hydroxymethyl)-7,8-dihydropterin. 7,8-Dihydroneopterin <=> Glycolaldehyde + 6-(Hydroxymethyl)-7,8-dihydropterin (R03504, EC 4.1.2.25). Catalysed by 7,8-dihydroneopterin aldolase/epimerase/oxygenase: DM51_2971, DM51_4586.
8. 6-(Hydroxymethyl)-7,8-dihydropterin => 6-Hydroxymethyl-7,8-dihydropterin diphosphate. ATP + 6-(Hydroxymethyl)-7,8-dihydropterin <=> AMP + 6-Hydroxymethyl-7,8-dihydropterin diphosphate (R03503, EC 2.7.6.3). Catalysed by 2-amino-4-hydroxy-6-hydroxymethyldihydropteridine diphosphokinase: folK (DM51_1963).
9. From the product of step 7: 6-(Hydroxymethyl)-7,8-dihydropterin => Dihydropteroate. 6-(Hydroxymethyl)-7,8-dihydropterin + 4-Aminobenzoate <=> Dihydropteroate + H2O (R03066, EC 2.5.1.15). Catalysed by dihydropteroate synthase: folP (DM51_545).
10. From the product of step 8: 6-Hydroxymethyl-7,8-dihydropterin diphosphate => Dihydropteroate. 6-Hydroxymethyl-7,8-dihydropterin diphosphate + 4-Aminobenzoate <=> Diphosphate + Dihydropteroate (R03067, EC 2.5.1.15). Catalysed by dihydropteroate synthase: folP.
11. Dihydropteroate => Dihydrofolate. ATP + Dihydropteroate + L-Glutamate <=> ADP + Orthophosphate + Dihydrofolate (R02237, EC 6.3.2.12, 6.3.2.17). Catalysed by dihydrofolate synthase / folylpolyglutamate synthase: folC (DM51_3412).
12. Dihydrofolate <=> Tetrahydrofolate. Tetrahydrofolate + NAD+ <=> Dihydrofolate + NADH + H+ (R00936, EC 1.5.1.3). Catalysed by dihydrofolate reductase: DM51_180. Alternatively: Tetrahydrofolate + NADP+ <=> Dihydrofolate + NADPH + H+ (R00939, EC 1.5.1.3). Catalysed by dihydrofolate reductase: DM51_180.

NAD biosynthesis, aspartate => quinolinate => NAD (module M00115, complete in this genome)
1. L-Aspartate => Iminoaspartate. L-Aspartate + Oxygen <=> Iminoaspartate + Hydrogen peroxide (R00481, EC 1.4.3.16). Catalysed by L-aspartate oxidase: nadB (DM51_1879). Alternatively: L-Aspartate + NAD+ <=> Iminoaspartate + NADH + H+ (R07410, EC 1.4.1.21). Catalysed by aspartate dehydrogenase: DM51_4982. Alternatively: L-Aspartate + NADP+ <=> Iminoaspartate + NADPH + H+ (R07407, EC 1.4.1.21). Catalysed by aspartate dehydrogenase: DM51_4982.
2. Iminoaspartate => Quinolinate. Quinolinate + 2 H2O + Orthophosphate <=> Iminoaspartate + Glycerone phosphate (R04292, EC 2.5.1.72). Catalysed by quinolinate synthase: nadA (DM51_1881).
3. Quinolinate => Nicotinate D-ribonucleotide. Nicotinate D-ribonucleotide + Diphosphate + CO2 <=> Quinolinate + 5-Phospho-alpha-D-ribose 1-diphosphate (R03348, EC 2.4.2.19). Catalysed by nicotinate-nucleotide pyrophosphorylase (carboxylating): nadC (DM51_1880).
4. Nicotinate D-ribonucleotide => Deamino-NAD+. ATP + Nicotinate D-ribonucleotide <=> Diphosphate + Deamino-NAD+ (R03005, EC 2.7.7.18). Catalysed by nicotinate-nucleotide adenylyltransferase: DM51_1563.
5. Deamino-NAD+ => NAD+. ATP + Deamino-NAD+ + Ammonia <=> AMP + Diphosphate + NAD+ (R00189, EC 6.3.1.5). Catalysed by NAD+ synthase: nadE (DM51_4461). Alternatively: ATP + Deamino-NAD+ + L-Glutamine + H2O <=> AMP + Diphosphate + NAD+ + L-Glutamate (R00257, EC 6.3.5.1). Catalysed by NAD+ synthase (glutamine-hydrolysing): nadE (DM51_509).

Ubiquinone biosynthesis, O2-independent, prokaryotes, chorismate (+ polyprenyl-PP) => ubiquinol (module M00989, complete in this genome)
1. Chorismate <=> 4-Hydroxybenzoate. Reaction R01302 (DM51_1617, DM51_4112), as in step 1 of module M00117.
2. 4-Hydroxybenzoate + all-trans-Polyprenyl diphosphate => 4-Hydroxy-3-polyprenylbenzoate. Reaction R05000 (ubiA), as in step 2 of module M00117.
3. 4-Hydroxy-3-polyprenylbenzoate => 2-Polyprenylphenol. Reaction R04985 (DM51_1805, DM51_4226), as in step 3 of module M00117.
4. 2-Polyprenylphenol => 2-Polyprenyl-6-hydroxyphenol. 2-Polyprenylphenol + Prephenate + Acceptor <=> 2-Polyprenyl-6-hydroxyphenol + Phenylpyruvate + CO2 + Reduced acceptor (R13439, EC 1.97.1.15). Catalysed by 2-(all-trans-polyprenyl)phenol 6-hydroxylase (prephenate) UbiU: DM51_406; 2-(all-trans-polyprenyl)phenol 6-hydroxylase (prephenate) UbiV: DM51_407.
5. 2-Polyprenyl-6-hydroxyphenol => 2-Polyprenyl-6-methoxyphenol. Reaction R08769 (ubiG), as in step 5 of module M00117.
6. 2-Polyprenyl-6-methoxyphenol => 2-Methoxy-6-all-trans-polyprenyl-1,4-benzoquinol. 2-Polyprenyl-6-methoxyphenol + Prephenate + Acceptor <=> 2-Methoxy-6-all-trans-polyprenyl-1,4-benzoquinol + Phenylpyruvate + CO2 + Reduced acceptor (R13440, EC 1.97.1.15). Catalysed by 2-(all-trans-polyprenyl)phenol 6-hydroxylase (prephenate) UbiU: DM51_406; 2-(all-trans-polyprenyl)phenol 6-hydroxylase (prephenate) UbiV: DM51_407.
7. 2-Methoxy-6-all-trans-polyprenyl-1,4-benzoquinol => 5-Methoxy-2-methyl-3-(all-trans-polyprenyl)benzene-1,4-diol. Reaction R09737 (DM51_3160), as in step 7 of module M00117.
8. 5-Methoxy-2-methyl-3-(all-trans-polyprenyl)benzene-1,4-diol => 3-Demethylubiquinol. 5-Methoxy-2-methyl-3-(all-trans-polyprenyl)benzene-1,4-diol + Prephenate + Acceptor <=> 3-Demethylubiquinol + Phenylpyruvate + CO2 + Reduced acceptor (R13441, EC 1.97.1.15). Catalysed by 2-(all-trans-polyprenyl)phenol 6-hydroxylase (prephenate) UbiU: DM51_406; 2-(all-trans-polyprenyl)phenol 6-hydroxylase (prephenate) UbiV: DM51_407.
9. 3-Demethylubiquinol => Ubiquinol. Reaction R12657 (ubiG), as in step 9 of module M00117.

Pyrimidine ribonucleotide biosynthesis, UMP => UDP/UTP,CDP/CTP (module M00052, complete in this genome)
1. UMP <=> UDP. ATP + UMP <=> ADP + UDP (R00158, EC 2.7.4.22). Catalysed by uridylate kinase: pyrH (DM51_1254).
2. UDP <=> UTP. ATP + UDP <=> ADP + UTP (R00156, EC 2.7.4.6). Catalysed by nucleoside-diphosphate kinase: DM51_1066.
3. UTP => CTP. ATP + UTP + Ammonia <=> ADP + Orthophosphate + CTP (R00571, EC 6.3.4.2). Catalysed by CTP synthase: pyrG (DM51_1378). Alternatively: ATP + UTP + L-Glutamine + H2O <=> ADP + Orthophosphate + CTP + L-Glutamate (R00573, EC 6.3.4.2). Catalysed by CTP synthase: pyrG.
4. CTP <=> CDP. ATP + CDP <=> ADP + CTP (R00570, EC 2.7.4.6). Catalysed by nucleoside-diphosphate kinase: DM51_1066.

Pantothenate biosynthesis, valine/L-aspartate => pantothenate (module M00119, complete in this genome)
1. L-Valine <=> 3-Methyl-2-oxobutanoic acid. L-Valine + 2-Oxoglutarate <=> 3-Methyl-2-oxobutanoic acid + L-Glutamate (R01214, EC 2.6.1.42). Catalysed by branched-chain amino acid aminotransferase: ilvE (DM51_88).
2. 3-Methyl-2-oxobutanoic acid => 2-Dehydropantoate. 5,10-Methylenetetrahydrofolate + 3-Methyl-2-oxobutanoic acid + H2O <=> Tetrahydrofolate + 2-Dehydropantoate (R01226, EC 2.1.2.11). Catalysed by 3-methyl-2-oxobutanoate hydroxymethyltransferase: panB (DM51_1965).
3. 2-Dehydropantoate => (R)-Pantoate. (R)-Pantoate + NADP+ <=> 2-Dehydropantoate + NADPH + H+ (R02472, EC 1.1.1.169). Catalysed by 2-dehydropantoate 2-reductase: DM51_1176, DM51_143, DM51_1905.
4. New starting compound: L-Aspartate => beta-Alanine. L-Aspartate <=> beta-Alanine + CO2 (R00489, EC 4.1.1.11). Catalysed by aspartate 1-decarboxylase: panD (DM51_472).
5. (R)-Pantoate + beta-Alanine => Pantothenate. ATP + (R)-Pantoate + beta-Alanine <=> AMP + Diphosphate + Pantothenate (R02473, EC 6.3.2.1). Catalysed by pantoate--beta-alanine ligase: panC (DM51_473).

Coenzyme A biosynthesis, pantothenate => CoA (module M00120, complete in this genome)
1. Pantothenate => D-4'-Phosphopantothenate. ATP + Pantothenate <=> ADP + D-4'-Phosphopantothenate (R03018, EC 2.7.1.33). Catalysed by type III pantothenate kinase: coaX (DM51_3049).
2. D-4'-Phosphopantothenate => (R)-4'-Phosphopantothenoyl-L-cysteine. CTP + D-4'-Phosphopantothenate + L-Cysteine <=> CMP + Diphosphate + (R)-4'-Phosphopantothenoyl-L-cysteine (R04231, EC 6.3.2.5). Catalysed by phosphopantothenoylcysteine decarboxylase / phosphopantothenate---cysteine ligase: coaBC (DM51_1889).
3. (R)-4'-Phosphopantothenoyl-L-cysteine => Pantetheine 4'-phosphate. (R)-4'-Phosphopantothenoyl-L-cysteine <=> Pantetheine 4'-phosphate + CO2 (R03269, EC 4.1.1.36). Catalysed by phosphopantothenoylcysteine decarboxylase / phosphopantothenate---cysteine ligase: coaBC.
4. Pantetheine 4'-phosphate => Dephospho-CoA. ATP + Pantetheine 4'-phosphate <=> Diphosphate + Dephospho-CoA (R03035, EC 2.7.7.3). Catalysed by pantetheine-phosphate adenylyltransferase: coaD (DM51_2722).
5. Dephospho-CoA => CoA. ATP + Dephospho-CoA <=> ADP + CoA (R00130, EC 2.7.1.24). Catalysed by dephospho-CoA kinase: coaE (DM51_2172).

Biotin biosynthesis, pimeloyl-ACP/CoA => biotin (module M00123, complete in this genome)
1. Pimeloyl-[acyl-carrier protein] => 8-Amino-7-oxononanoate. Pimeloyl-[acyl-carrier protein] + L-Alanine <=> 8-Amino-7-oxononanoate + Acyl-carrier protein + CO2 (R10124, EC 2.3.1.47). Catalysed by 8-amino-7-oxononanoate synthase: DM51_1928, bioF (DM51_3082).
2. New starting compound: Pimeloyl-CoA => 8-Amino-7-oxononanoate. Pimeloyl-CoA + L-Alanine <=> 8-Amino-7-oxononanoate + CoA + CO2 (R03210, EC 2.3.1.47). Catalysed by 8-amino-7-oxononanoate synthase: DM51_1928, bioF.
3. 8-Amino-7-oxononanoate => 7,8-Diaminononanoate. S-Adenosyl-L-methionine + 8-Amino-7-oxononanoate <=> S-Adenosyl-4-methylthio-2-oxobutanoate + 7,8-Diaminononanoate (R03231, EC 2.6.1.62). Catalysed by adenosylmethionine---8-amino-7-oxononanoate aminotransferase: bioA (DM51_3081).
4. 7,8-Diaminononanoate => Dethiobiotin. ATP + 7,8-Diaminononanoate + CO2 <=> ADP + Orthophosphate + Dethiobiotin (R03182, EC 6.3.3.3). Catalysed by dethiobiotin synthetase: bioD (DM51_3083).
5. Dethiobiotin => Biotin. Dethiobiotin + Sulfur donor + 2 S-Adenosyl-L-methionine + 2 e- + 2 H+ <=> Biotin + 2 L-Methionine + 2 5'-Deoxyadenosine (R01078, EC 2.8.1.6). Catalysed by biotin synthase: bioB (DM51_3084).

Molybdenum cofactor biosynthesis, GTP => molybdenum cofactor (module M00880, complete in this genome)
1. GTP => (8S)-3',8-Cyclo-7,8-dihydroguanosine 5'-triphosphate. GTP + S-Adenosyl-L-methionine + Reduced acceptor <=> (8S)-3',8-Cyclo-7,8-dihydroguanosine 5'-triphosphate + 5'-Deoxyadenosine + L-Methionine + Acceptor (R09394, EC 4.1.99.22). Catalysed by GTP 3',8-cyclase: moaA (DM51_308).
2. (8S)-3',8-Cyclo-7,8-dihydroguanosine 5'-triphosphate => Precursor Z. (8S)-3',8-Cyclo-7,8-dihydroguanosine 5'-triphosphate + H2O <=> Precursor Z + Diphosphate (R11372, EC 4.6.1.17). Catalysed by cyclic pyranopterin monophosphate synthase: moaC (DM51_81).
3. Precursor Z => Molybdopterin. Precursor Z + 2 Thiocarboxy-[sulfur-carrier protein] <=> Molybdopterin + 2 Sulfur-carrier protein (R09395, EC 2.8.1.12). Catalysed by molybdopterin synthase catalytic subunit: DM51_1094.
4. Molybdopterin => Adenylated molybdopterin. ATP + Molybdopterin <=> Diphosphate + Adenylated molybdopterin (R09726, EC 2.7.7.75). Catalysed by molybdopterin adenylyltransferase: DM51_185.
5. Adenylated molybdopterin => Molybdoenzyme molybdenum cofactor. Adenylated molybdopterin + Molybdate <=> Molybdoenzyme molybdenum cofactor + AMP + H2O (R09735, EC 2.10.1.1). Catalysed by molybdopterin molybdotransferase: DM51_1096, DM51_306.

Adenine ribonucleotide biosynthesis, IMP => ADP,ATP (module M00049, complete in this genome)
1. IMP => N6-(1,2-Dicarboxyethyl)-AMP. GTP + IMP + L-Aspartate <=> GDP + Orthophosphate + N6-(1,2-Dicarboxyethyl)-AMP (R01135, EC 6.3.4.4). Catalysed by adenylosuccinate synthase: purA (DM51_1052).
2. N6-(1,2-Dicarboxyethyl)-AMP => AMP. N6-(1,2-Dicarboxyethyl)-AMP <=> Fumarate + AMP (R01083, EC 4.3.2.2). Catalysed by adenylosuccinate lyase: purB (DM51_2079).
3. AMP => ADP. ATP + AMP <=> 2 ADP (R00127, EC 2.7.4.3). Catalysed by adenylate kinase: adk (DM51_1917).
4. ADP => ATP. ATP + NDP <=> ADP + Nucleoside triphosphate (R00331, EC 2.7.4.6). Catalysed by nucleoside-diphosphate kinase: DM51_1066.

Lipoic acid biosynthesis, plants and bacteria, octanoyl-ACP => dihydrolipoyl-E2/H (module M00881, complete in this genome)
1. Octanoyl-[acp] => [Lipoyl-carrier protein E2]-N6-octanoyl-L-lysine. Octanoyl-[acp] + Lipoyl-carrier protein E2 <=> [Lipoyl-carrier protein E2]-N6-octanoyl-L-lysine + Acyl-carrier protein (R12427, EC 2.3.1.181). Catalysed by lipoyl(octanoyl) transferase: lipB (DM51_3033).
2. [Lipoyl-carrier protein E2]-N6-octanoyl-L-lysine => Enzyme N6-(dihydrolipoyl)lysine. [Lipoyl-carrier protein E2]-N6-octanoyl-L-lysine + [Fe-S] cluster scaffold protein carrying a [4Fe-4S]2+ cluster + 2 S-Adenosyl-L-methionine + 2 Reduced [2Fe-2S] ferredoxin + 8 H+ <=> Enzyme N6-(dihydrolipoyl)lysine + [Fe-S] cluster scaffold protein + 2 Hydrogen sulfide + 4 Fe2+ + 2 L-Methionine + 2 5'-Deoxyadenosine + 2 Oxidized [2Fe-2S] ferredoxin (R12423, EC 2.8.1.8). Catalysed by lipoyl synthase: lipA (DM51_3032).
3. From the substrate of step 1: Octanoyl-[acp] => [Glycine cleavage system H]-N6-octanoyl-L-lysine. Octanoyl-[acp] + Glycine cleavage system H <=> [Glycine cleavage system H]-N6-octanoyl-L-lysine + Acyl-carrier protein (R12428, EC 2.3.1.181). Catalysed by lipoyl(octanoyl) transferase: lipB.
4. [Glycine cleavage system H]-N6-octanoyl-L-lysine => Dihydrolipoylprotein. [Glycine cleavage system H]-N6-octanoyl-L-lysine + [Fe-S] cluster scaffold protein carrying a [4Fe-4S]2+ cluster + 2 S-Adenosyl-L-methionine + 2 Reduced [2Fe-2S] ferredoxin + 8 H+ <=> Dihydrolipoylprotein + [Fe-S] cluster scaffold protein + 2 Hydrogen sulfide + 4 Fe2+ + 2 L-Methionine + 2 5'-Deoxyadenosine + 2 Oxidized [2Fe-2S] ferredoxin (R12424, EC 2.8.1.8). Catalysed by lipoyl synthase: lipA.

Glutathione biosynthesis, glutamate => glutathione (module M00118, complete in this genome)
1. L-Glutamate => gamma-L-Glutamyl-L-cysteine. ATP + L-Glutamate + L-Cysteine <=> ADP + Orthophosphate + gamma-L-Glutamyl-L-cysteine (R00894, EC 6.3.2.2). Catalysed by glutamate---cysteine ligase: gshA (DM51_2809), gshA (DM51_3097).
2. gamma-L-Glutamyl-L-cysteine => Glutathione. ATP + gamma-L-Glutamyl-L-cysteine + Glycine <=> ADP + Orthophosphate + Glutathione (R00497, EC 6.3.2.3). Catalysed by glutathione synthase: gshB (DM51_2808).

Cobalamin biosynthesis, anaerobic, uroporphyrinogen III => sirohydrochlorin => cobyrinate a,c-diamide (module M00924, partly present)
1. Uroporphyrinogen III => Precorrin 2. 2 S-Adenosyl-L-methionine + Uroporphyrinogen III <=> 2 S-Adenosyl-L-homocysteine + Precorrin 2 (R03194, EC 2.1.1.107). Catalysed by uroporphyrin-III C-methyltransferase: cobA (DM51_442), cobA (DM51_4762); uroporphyrinogen III methyltransferase / synthase: DM51_501.
2. Precorrin 2 => Sirohydrochlorin. Reaction R03947. No gene is listed for this step.
3. Sirohydrochlorin => Cobalt-sirohydrochlorin. Sirohydrochlorin + Cobalt ion <=> Cobalt-sirohydrochlorin + 2 H+ (R05807, EC 4.99.1.3). Catalysed by sirohydrochlorin cobaltochelatase: DM51_443.
4. Cobalt-sirohydrochlorin => Cobalt-factor III. Cobalt-sirohydrochlorin + S-Adenosyl-L-methionine <=> Cobalt-factor III + S-Adenosyl-L-homocysteine (R05808, EC 2.1.1.151). Catalysed by precorrin-2/cobalt-factor-2 C20-methyltransferase: cobI (DM51_892).
5. Cobalt-factor III => Cobalt-precorrin 4. S-Adenosyl-L-methionine + Cobalt-factor III + Reduced acceptor <=> S-Adenosyl-L-homocysteine + Cobalt-precorrin 4 + Acceptor (R11580, EC 2.1.1.272). Catalysed by cobalt-precorrin 5A hydrolase / cobalt-factor III methyltransferase / precorrin-3B C17-methyltransferase: cobJ (DM51_893).
6. Cobalt-precorrin 4 => Cobalt-precorrin 5A. Cobalt-precorrin 4 + S-Adenosyl-L-methionine <=> Cobalt-precorrin 5A + S-Adenosyl-L-homocysteine (R05810, EC 2.1.1.271). Catalysed by precorrin-4/cobalt-precorrin-4 C11-methyltransferase: cobM (DM51_886).
7. Cobalt-precorrin 5A => Cobalt-precorrin 5B. Cobalt-precorrin 5A + H2O <=> Cobalt-precorrin 5B + Acetaldehyde (R07772, EC 3.7.1.12). Catalysed by cobalt-precorrin 5A hydrolase: DM51_902; cobalt-precorrin 5A hydrolase / cobalt-factor III methyltransferase / precorrin-3B C17-methyltransferase: cobJ.
8. Cobalt-precorrin 5B => Cobalt-precorrin 6. Cobalt-precorrin 5B + S-Adenosyl-L-methionine <=> Cobalt-precorrin 6 + S-Adenosyl-L-homocysteine (R07773, EC 2.1.1.195). Catalysed by cobalt-precorrin-5B (C1)-methyltransferase: cbiD (DM51_888).
9. Cobalt-precorrin 6 => Cobalt-dihydro-precorrin 6. Cobalt-precorrin 6 + NADH + H+ <=> Cobalt-dihydro-precorrin 6 + NAD+ (R05812, EC 1.3.1.106). Catalysed by precorrin-6A/cobalt-precorrin-6A reductase: DM51_887.
10. Cobalt-dihydro-precorrin 6 => Cobalt-precorrin 7. Cobalt-dihydro-precorrin 6 + S-Adenosyl-L-methionine <=> Cobalt-precorrin 7 + S-Adenosyl-L-homocysteine + CO2 (R07774, EC 2.1.1.196). Catalysed by precorrin-6B C5,15-methyltransferase / cobalt-precorrin-6B C5,C15-methyltransferase: cbiT (DM51_889).
